One subsystem of manualGapfilling (sysbiolux/ISB705MetabolicNetworkModeling), a genome-scale metabolic model of Arabidopsis thaliana: 8 reactions and 15 genes.

- 3-Cyano-L-alanine + L-Glutamate_c => H2O_c + gamma-Glutamyl-beta-cyanoalanine in the unknownCompartment3. gamma-glutamyltranspeptidase family protein, encoded by GGT1 [AT4G39640]. GENE_LIST: AT4G39640
Gene Name:
Enzyme Name: gamma-glutamyltranspeptidase family protein
EC: 2.3.2.2
- H2O_c + L-Asparagine => L-Aspartate_c + NH3_c in the unknownCompartment3. asparaginase, no gene assigned. GENE_LIST:
Gene Name:
Enzyme Name: asparaginase
EC: 3.5.1.38
- 2 H2O_c + gamma-Amino-gamma-cyanobutanoate => Glutamate + NH3_c in the unknownCompartment3. nitrilase 2 (NIT2), encoded by NIT2 [AT3G44300] or NIT3 [AT3G44320] or NIT4 [AT5G22300]. GENE_LIST: AT3G44300 AT3G44320 AT5G22300
Gene Name:
Enzyme Name: nitrilase 2 (NIT2)
EC: 3.5.5.1
- 3-Cyano-L-alanine + Glutamate => CO2_c + H2O_c + gamma-Glutamyl-beta-aminopropiononitrile in the unknownCompartment3. gamma-glutamyltranspeptidase family protein, encoded by GGT1 [AT4G39640]. GENE_LIST: AT4G39640
Gene Name:
Enzyme Name: gamma-glutamyltranspeptidase family protein
EC: 2.3.2.2
- 2 H2O_c + alpha-Aminopropiononitrile => Alanine + NH3_c in the unknownCompartment3. nitrilase 2 (NIT2), encoded by NIT2 [AT3G44300] or NIT3 [AT3G44320] or NIT4 [AT5G22300]. GENE_LIST: AT3G44300 AT3G44320 AT5G22300
Gene Name:
Enzyme Name: nitrilase 2 (NIT2)
EC: 3.5.5.1
- Cyanoglycoside + H2O_c => Cyanohydrin + Glucose in the unknownCompartment3. glycosyl hydrolase family 3 protein, encoded by BXL2 [AT1G02640] or BGLU40 [AT1G26560] or BGLU15 [AT2G44450] or BGLU17 [AT2G44480] or BGLU44 [AT3G18080] or AT3G47000 or AT3G47050 or BGLU12 [AT5G42260] or BGLU13 [AT5G44640]. GENE_LIST: AT1G02640 AT1G26560 AT2G44450 AT2G44480 AT3G18080 AT3G47000 AT3G47050 AT5G42260 AT5G44640
Gene Name:
Enzyme Name: glycosyl hydrolase family 3 protein
EC: 3.2.1.21
- Cyanohydrin => Aldehyde + Cyanide in the unknownCompartment3. (R)-mandelonitrile lyase, putative / (R)-oxynitrilase, putative, encoded by AT1G73050 or SCPL27 [AT3G07990]. GENE_LIST: AT1G73050 AT3G07990
Gene Name:
Enzyme Name: (R)-mandelonitrile lyase, putative / (R)-oxynitrilase, putative putative P-(S)-hydroxymandelonitrile lyase precursor
EC: 4.1.2.10 4.1.2.11
- Cyanohydrin => Cyanide + Ketone in the unknownCompartment3. (R)-mandelonitrile lyase, putative / (R)-oxynitrilase, putative, encoded by AT1G73050 or SCPL27 [AT3G07990]. GENE_LIST: AT1G73050 AT3G07990
Gene Name:
Enzyme Name: (R)-mandelonitrile lyase, putative / (R)-oxynitrilase, putative putative P-(S)-hydroxymandelonitrile lyase precursor
EC: 4.1.2.10 4.1.2.11

Genes: AT1G73050, SCPL27, NIT2, NIT3, NIT4, GGT1, BXL2, BGLU40, BGLU15, BGLU17, BGLU44, AT3G47000, AT3G47050, BGLU12, BGLU13

Subsystem: Cyanoamino acid metabolism